Organism: Homo sapiens
Category: Metabolite Pathway / Metabolic

Reactions and transport
1. NADH + Dihydroxyacetone phosphate + Hydrogen Ion => NAD + Glycerol 3-phosphate; catalysed by Glycerol-3-phosphate dehydrogenase [NAD(+)], cytoplasmic (GPD1)
2. Linoleoyl-CoA + Glycerol 3-phosphate => Coenzyme A + LPA(18:2(9Z,12Z)/0:0); catalysed by Glycerol-3-phosphate acyltransferase 1, mitochondrial (GPAM)
3. LPA(18:2(9Z,12Z)/0:0) + Eicosadienoyl-CoA => Coenzyme A + PA(18:2(9Z,12Z)/20:2(11Z,14Z)); catalysed by 1-acyl-sn-glycerol-3-phosphate acyltransferase alpha (AGPAT1)
4. Water + PA(18:2(9Z,12Z)/20:2(11Z,14Z)) => Phosphate + DG(18:2(9Z,12Z)/20:2(11Z,14Z)/0:0); catalysed by Phosphatidate phosphatase LPIN1 (LPIN1)
5. Stearidonoyl-CoA + DG(18:2(9Z,12Z)/20:2(11Z,14Z)/0:0) => Coenzyme A + TG(18:2(9Z,12Z)/20:2(11Z,14Z)/18:4(6Z,9Z,12Z,15Z)); catalysed by Diacylglycerol O-acyltransferase 1 (DGAT1)

Linked pathways
Glycolysis via Dihydroxyacetone phosphate

Proteins
Glycerol-3-phosphate acyltransferase 1, mitochondrial (GPAM, Q9HCL2); Glycerol-3-phosphate dehydrogenase [NAD(+)], cytoplasmic (GPD1, P21695); 1-acyl-sn-glycerol-3-phosphate acyltransferase alpha (AGPAT1, Q99943); Diacylglycerol O-acyltransferase 1 (DGAT1, O75907); Phosphatidate phosphatase LPIN1 (LPIN1, Q14693)

Metabolites
Coenzyme A; DG(18:2(9Z,12Z)/20:2(11Z,14Z)/0:0); Dihydroxyacetone phosphate; Eicosadienoyl-CoA; Glycerol 3-phosphate; Hydrogen Ion; LPA(18:2(9Z,12Z)/0:0); Linoleoyl-CoA; NAD; NADH; PA(18:2(9Z,12Z)/20:2(11Z,14Z)); Phosphate; Stearidonoyl-CoA; TG(18:2(9Z,12Z)/20:2(11Z,14Z)/18:4(6Z,9Z,12Z,15Z)); Water

Description
A triglyceride (TG, triacylglycerol, TAG, or triacylglyceride) is an ester derived from glycerol and three fatty acids. Triglycerides are the main constituents of body fat in humans and other animals, as well as vegetable fat. They are also present in the blood to enable the bidirectional transference of adipose fat and blood glucose from the liver, and are a major component of human skin oils. (Wikipedia) De novo biosynthesis of triglycerides is also known as the phosphatidic acid pathway, and it is mainly associated with the liver and adipose tissue. All membrane-localized enzymes are coloured dark green in the image. First, dihydroxyacetone phosphate (or glycerone phosphate) from glycolysis is used by the cytosolic enzyme glycerol-3-phosphate dehydrogenase [NAD(+)] to synthesize sn-glycerol 3-phosphate. Second, the mitochondrial outer membrane enzyme glycerol-3-phosphate acyltransferase esterifies an acyl-group to the sn-1 position of sn-glycerol 3-phosphate to form 1-acyl-sn-glycerol 3-phosphate (lysophosphatidic acid or LPA). The next three steps are localized to the endoplasmic reticulum membrane. The enzyme 1-acyl-sn-glycerol-3-phosphate acyltransferase converts LPA into phosphatidic acid (1,2-diacyl-sn-glycerol 3-phosphate) by esterifying an acyl-group to the sn-2 position of the glycerol backbone. Next, magnesium-dependent phosphatidate phosphatase catalyzes the conversion of phosphatidic acid into diacylglycerol. Last, the enzyme diacylglycerol O-acyltransferase synthesizes triacylglycerol from diacylglycerol and a fatty acyl-CoA.

References
PMID 18238778, PMID 21873652, PMID 16214399, PMID 8944226, PMID 24549054, PMID 7772607, PMID 14702039, PMID 17974005

Pathway: De Novo Triacylglycerol Biosynthesis TG(18:2(9Z,12Z)/20:2(11Z,14Z)/18:4(6Z,9Z,12Z,15Z)) (SMP0033248, PW034150)